A KEGG organism pathway
Organism: Pseudomonas asturiensis (Prokaryotes > Bacteria > other Gammaproteobacteria > Pseudomonas) (part 1 of 3)
Genes are placed on KEGG's reference pathway by orthology. The organism may not use every step.

## Reaction sequence 1
1. Pyruvate <=> (S)-2-Acetolactate. (S)-2-Acetolactate + CO2 <=> 2 Pyruvate (R00226, EC 2.2.1.6). Catalysed by acetolactate synthase I/II/III large subunit: N015_05135, N015_14005; acetolactate synthase I/III small subunit: ilvN (N015_05140).
2. (S)-2-Acetolactate <=> 3-Hydroxy-3-methyl-2-oxobutanoic acid (R05071, EC 1.1.1.86). Catalysed by ketol-acid reductoisomerase: ilvC (N015_05145).
3. 3-Hydroxy-3-methyl-2-oxobutanoic acid <=> (R)-2,3-Dihydroxy-3-methylbutanoate. (R)-2,3-Dihydroxy-3-methylbutanoate + NADP+ <=> 3-Hydroxy-3-methyl-2-oxobutanoic acid + NADPH + H+ (R04440, EC 1.1.1.86). Catalysed by ketol-acid reductoisomerase: ilvC.
Alternative to steps 2-3: (S)-2-Acetolactate => (R)-2,3-Dihydroxy-3-methylbutanoate. (R)-2,3-Dihydroxy-3-methylbutanoate + NADP+ <=> (S)-2-Acetolactate + NADPH + H+ (R04439, EC 1.1.1.86). Catalysed by ketol-acid reductoisomerase: ilvC.
4. (R)-2,3-Dihydroxy-3-methylbutanoate <=> 3-Methyl-2-oxobutanoic acid. (R)-2,3-Dihydroxy-3-methylbutanoate <=> 3-Methyl-2-oxobutanoic acid + H2O (R04441, EC 4.2.1.9). Catalysed by dihydroxy-acid dehydratase: ilvD (N015_02685).
5. 3-Methyl-2-oxobutanoic acid <=> L-Valine. L-Valine + 2-Oxoglutarate <=> 3-Methyl-2-oxobutanoic acid + L-Glutamate (R01214, EC 2.6.1.42). Catalysed by branched-chain amino acid aminotransferase: N015_06425.
6. New starting compound: 2-Oxobutanoate <=> (S)-2-Aceto-2-hydroxybutanoate. Pyruvate + 2-Oxobutanoate <=> (S)-2-Aceto-2-hydroxybutanoate + CO2 (R08648, EC 2.2.1.6). Catalysed by acetolactate synthase I/II/III large subunit: N015_05135, N015_14005; acetolactate synthase I/III small subunit: ilvN.
7. (S)-2-Aceto-2-hydroxybutanoate <=> (R)-3-Hydroxy-3-methyl-2-oxopentanoate (R05069, EC 1.1.1.86). Catalysed by ketol-acid reductoisomerase: ilvC.
8. (R)-3-Hydroxy-3-methyl-2-oxopentanoate <=> (R)-2,3-Dihydroxy-3-methylpentanoate. (R)-2,3-Dihydroxy-3-methylpentanoate + NADP+ <=> (R)-3-Hydroxy-3-methyl-2-oxopentanoate + NADPH + H+ (R05068, EC 1.1.1.86). Catalysed by ketol-acid reductoisomerase: ilvC.
9. (R)-2,3-Dihydroxy-3-methylpentanoate <=> (S)-3-Methyl-2-oxopentanoic acid. (R)-2,3-Dihydroxy-3-methylpentanoate <=> (S)-3-Methyl-2-oxopentanoic acid + H2O (R05070, EC 4.2.1.9). Catalysed by dihydroxy-acid dehydratase: ilvD.
10. (S)-3-Methyl-2-oxopentanoic acid <=> L-Isoleucine. L-Isoleucine + 2-Oxoglutarate <=> (S)-3-Methyl-2-oxopentanoic acid + L-Glutamate (R02199, EC 2.6.1.42). Catalysed by branched-chain amino acid aminotransferase: N015_06425.

## Reaction sequence 2
1. L-Glutamate <=> L-Glutamyl-tRNA(Glu). tRNA(Glu) + L-Glutamate + ATP <=> L-Glutamyl-tRNA(Glu) + Diphosphate + AMP (R05578, EC 6.1.1.17). Catalysed by glutamyl-tRNA synthetase: N015_17090.
2. L-Glutamyl-tRNA(Glu) <=> (S)-4-Amino-5-oxopentanoate. L-Glutamyl-tRNA(Glu) + NADPH + H+ <=> (S)-4-Amino-5-oxopentanoate + tRNA(Glu) + NADP+ (R04109, EC 1.2.1.70). Catalysed by glutamyl-tRNA reductase: N015_05365.
3. (S)-4-Amino-5-oxopentanoate <=> 5-Aminolevulinate. 5-Aminolevulinate <=> (S)-4-Amino-5-oxopentanoate (R02272, EC 5.4.3.8). Catalysed by glutamate-1-semialdehyde 2,1-aminomutase: N015_15795, hemL (N015_23070).
4. 5-Aminolevulinate <=> Porphobilinogen. 2 5-Aminolevulinate <=> Porphobilinogen + 2 H2O (R00036, EC 4.2.1.24). Catalysed by porphobilinogen synthase: hemB (N015_25765).
5. Porphobilinogen <=> Hydroxymethylbilane. 4 Porphobilinogen + H2O <=> Hydroxymethylbilane + 4 Ammonia (R00084, EC 2.5.1.61). Catalysed by hydroxymethylbilane synthase: hemC (N015_25860).
6. Hydroxymethylbilane <=> Uroporphyrinogen III. Hydroxymethylbilane <=> Uroporphyrinogen III + H2O (R03165, EC 4.2.1.75). Catalysed by uroporphyrinogen-III synthase: N015_25855.
7. Uroporphyrinogen III <=> Coproporphyrinogen III. Uroporphyrinogen III <=> Coproporphyrinogen III + 4 CO2 (R03197, EC 4.1.1.37). Catalysed by uroporphyrinogen decarboxylase: hemE (N015_24945).
8. Coproporphyrinogen III <=> Protoporphyrinogen IX. Coproporphyrinogen III + Oxygen <=> Protoporphyrinogen IX + 2 CO2 + 2 H2O (R03220, EC 1.3.3.3). Catalysed by coproporphyrinogen III oxidase: hemF (N015_00595). Alternatively: Coproporphyrinogen III + 2 S-Adenosyl-L-methionine <=> Protoporphyrinogen IX + 2 CO2 + 2 L-Methionine + 2 5'-Deoxyadenosine (R06895, EC 1.3.98.3). Catalysed by oxygen-independent coproporphyrinogen III oxidase: hemN (N015_17900).
9. Protoporphyrinogen IX => Protoporphyrin. Protoporphyrinogen IX + 3 Acceptor <=> Protoporphyrin + 3 Reduced acceptor (R12605, EC 1.3.99.-). Catalysed by protoporphyrinogen IX oxidase: hemJ (N015_23815).
10. Protoporphyrin <=> Heme. Protoporphyrin + Fe2+ <=> Heme + 2 H+ (R00310, EC 4.98.1.1). Catalysed by protoporphyrin/coproporphyrin ferrochelatase: N015_05460.

## Reaction sequence 3
1. GTP <=> 2,5-Diamino-6-(5-phospho-D-ribosylamino)pyrimidin-4(3H)-one. GTP + 4 H2O <=> Formate + 2,5-Diamino-6-(5-phospho-D-ribosylamino)pyrimidin-4(3H)-one + 2 Orthophosphate (R00425, EC 3.5.4.25). Catalysed by GTP cyclohydrolase II: ribA (N015_23370); 3,4-dihydroxy 2-butanone 4-phosphate synthase / GTP cyclohydrolase II: N015_14915, ribB (N015_23390).
2. 2,5-Diamino-6-(5-phospho-D-ribosylamino)pyrimidin-4(3H)-one <=> 5-Amino-6-(5'-phosphoribosylamino)uracil. 2,5-Diamino-6-(5-phospho-D-ribosylamino)pyrimidin-4(3H)-one + H2O <=> 5-Amino-6-(5'-phosphoribosylamino)uracil + Ammonia (R03459, EC 3.5.4.26). Catalysed by diaminohydroxyphosphoribosylaminopyrimidine deaminase / 5-amino-6-(5-phosphoribosylamino)uracil reductase: ribD (N015_23400).
3. 5-Amino-6-(5'-phosphoribosylamino)uracil <=> 5-Amino-6-(5'-phospho-D-ribitylamino)uracil. 5-Amino-6-(5'-phospho-D-ribitylamino)uracil + NADP+ <=> 5-Amino-6-(5'-phosphoribosylamino)uracil + NADPH + H+ (R03458, EC 1.1.1.193). Catalysed by diaminohydroxyphosphoribosylaminopyrimidine deaminase / 5-amino-6-(5-phosphoribosylamino)uracil reductase: ribD.
4. 5-Amino-6-(5'-phospho-D-ribitylamino)uracil <=> 5-Amino-6-(1-D-ribitylamino)uracil. 5-Amino-6-(5'-phospho-D-ribitylamino)uracil + H2O <=> 5-Amino-6-(1-D-ribitylamino)uracil + Orthophosphate (R07280, EC 3.1.3.104). Catalysed by FMN hydrolase / 5-amino-6-(5-phospho-D-ribitylamino)uracil phosphatase: N015_25940.
5. New starting compound: D-Ribulose 5-phosphate <=> L-3,4-Dihydroxybutan-2-one 4-phosphate. D-Ribulose 5-phosphate <=> L-3,4-Dihydroxybutan-2-one 4-phosphate + Formate (R07281, EC 4.1.99.12). Catalysed by 3,4-dihydroxy 2-butanone 4-phosphate synthase / GTP cyclohydrolase II: N015_14915, ribB.
6. 5-Amino-6-(1-D-ribitylamino)uracil + L-3,4-Dihydroxybutan-2-one 4-phosphate <=> 6,7-Dimethyl-8-(D-ribityl)lumazine. 5-Amino-6-(1-D-ribitylamino)uracil + L-3,4-Dihydroxybutan-2-one 4-phosphate <=> 6,7-Dimethyl-8-(D-ribityl)lumazine + 2 H2O + Orthophosphate (R04457, EC 2.5.1.78). Catalysed by 6,7-dimethyl-8-ribityllumazine synthase: N015_18865, ribE (N015_23385).
7. 6,7-Dimethyl-8-(D-ribityl)lumazine <=> Riboflavin. 2 6,7-Dimethyl-8-(D-ribityl)lumazine <=> Riboflavin + 5-Amino-6-(1-D-ribitylamino)uracil (R00066, EC 2.5.1.9). Catalysed by riboflavin synthase: N015_23395.
8. Riboflavin <=> FMN. ATP + Riboflavin <=> ADP + FMN (R00549, EC 2.7.1.26). Catalysed by riboflavin kinase / FMN adenylyltransferase: ribF (N015_22500).
9. FMN <=> FAD. ATP + FMN <=> Diphosphate + FAD (R00161, EC 2.7.7.2). Catalysed by riboflavin kinase / FMN adenylyltransferase: ribF.

## Reaction sequence 4 (genes listed for only part of it)
1. 5-Phospho-alpha-D-ribose 1-diphosphate <=> 1-(5-Phospho-D-ribosyl)-ATP. 1-(5-Phospho-D-ribosyl)-ATP + Diphosphate <=> ATP + 5-Phospho-alpha-D-ribose 1-diphosphate (R01071, EC 2.4.2.17). Catalysed by ATP phosphoribosyltransferase: N015_21975; ATP phosphoribosyltransferase regulatory subunit: N015_03455.
2. 1-(5-Phospho-D-ribosyl)-ATP <=> Phosphoribosyl-AMP. 1-(5-Phospho-D-ribosyl)-ATP + H2O <=> Phosphoribosyl-AMP + Diphosphate (R04035, EC 3.6.1.31). Catalysed by phosphoribosyl-ATP pyrophosphohydrolase: N015_02550.
3. Phosphoribosyl-AMP <=> 5-(5-Phospho-D-ribosylaminoformimino)-1-(5-phosphoribosyl)-imidazole-4-carboxamide. Phosphoribosyl-AMP + H2O <=> 5-(5-Phospho-D-ribosylaminoformimino)-1-(5-phosphoribosyl)-imidazole-4-carboxamide (R04037, EC 3.5.4.19). Catalysed by phosphoribosyl-AMP cyclohydrolase: hisI (N015_02555).
4. 5-(5-Phospho-D-ribosylaminoformimino)-1-(5-phosphoribosyl)-imidazole-4-carboxamide <=> N-(5'-Phospho-D-1'-ribulosylformimino)-5-amino-1-(5''-phospho-D-ribosyl)-4-imidazolecarboxamide (R04640, EC 5.3.1.16). Catalysed by phosphoribosylformimino-5-aminoimidazole carboxamide ribotide isomerase: hisA (N015_02150).
5. N-(5'-Phospho-D-1'-ribulosylformimino)-5-amino-1-(5''-phospho-D-ribosyl)-4-imidazolecarboxamide <=> D-erythro-1-(Imidazol-4-yl)glycerol 3-phosphate. N-(5'-Phospho-D-1'-ribulosylformimino)-5-amino-1-(5''-phospho-D-ribosyl)-4-imidazolecarboxamide + L-Glutamine <=> D-erythro-1-(Imidazol-4-yl)glycerol 3-phosphate + 1-(5'-Phosphoribosyl)-5-amino-4-imidazolecarboxamide + L-Glutamate (R04558, EC 4.3.2.10). Catalysed by imidazole glycerol-phosphate synthase subunit HisF: hisF (N015_02155); imidazole glycerol-phosphate synthase subunit HisH: hisH (N015_02140).
6. D-erythro-1-(Imidazol-4-yl)glycerol 3-phosphate <=> 3-(Imidazol-4-yl)-2-oxopropyl phosphate. D-erythro-1-(Imidazol-4-yl)glycerol 3-phosphate <=> 3-(Imidazol-4-yl)-2-oxopropyl phosphate + H2O (R03457, EC 4.2.1.19). Catalysed by imidazoleglycerol-phosphate dehydratase: hisB (N015_02135).
7. 3-(Imidazol-4-yl)-2-oxopropyl phosphate <=> L-Histidinol phosphate. L-Histidinol phosphate + 2-Oxoglutarate <=> 3-(Imidazol-4-yl)-2-oxopropyl phosphate + L-Glutamate (R03243, EC 2.6.1.9). Catalysed by histidinol-phosphate aminotransferase: N015_21965.
8. L-Histidinol phosphate <=> L-Histidinol. Reaction R03013. No gene is listed for this step.
9. L-Histidinol <=> L-Histidinal. L-Histidinol + NAD+ <=> L-Histidinal + NADH + H+ (R03012, EC 1.1.1.23). Catalysed by histidinol dehydrogenase: hisD (N015_21970).
10. L-Histidinal <=> L-Histidine. L-Histidinal + H2O + NAD+ <=> L-Histidine + NADH + H+ (R01163, EC 1.1.1.23). Catalysed by histidinol dehydrogenase: hisD.

## Reaction sequence 5
1. Chorismate <=> 4-Hydroxybenzoate. 4-Hydroxybenzoate + Pyruvate <=> Chorismate (R01302, EC 4.1.3.40). Catalysed by chorismate lyase: N015_01295.
2. 4-Hydroxybenzoate + all-trans-Polyprenyl diphosphate <=> 4-Hydroxy-3-polyprenylbenzoate. all-trans-Polyprenyl diphosphate + 4-Hydroxybenzoate <=> 4-Hydroxy-3-polyprenylbenzoate + Diphosphate (R05000, EC 2.5.1.39). Catalysed by 4-hydroxybenzoate polyprenyltransferase: N015_01290.
3. 4-Hydroxy-3-polyprenylbenzoate <=> 2-Polyprenylphenol. 2-Polyprenylphenol + CO2 <=> 4-Hydroxy-3-polyprenylbenzoate (R04985, EC 4.1.1.98). Catalysed by 4-hydroxy-3-polyprenylbenzoate decarboxylase: ubiD (N015_25715); flavin prenyltransferase: N015_23255.
4. 2-Polyprenylphenol <=> 2-Polyprenyl-6-hydroxyphenol. 2-Polyprenylphenol + NADPH + H+ + Oxygen <=> 2-Polyprenyl-6-hydroxyphenol + NADP+ + H2O (R08768, EC 1.14.13.240). Catalysed by 2-polyprenylphenol 6-hydroxylase: N015_25635.
5. 2-Polyprenyl-6-hydroxyphenol <=> 2-Polyprenyl-6-methoxyphenol. 2-Polyprenyl-6-hydroxyphenol + S-Adenosyl-L-methionine <=> 2-Polyprenyl-6-methoxyphenol + S-Adenosyl-L-homocysteine (R08769, EC 2.1.1.222). Catalysed by 2-polyprenyl-6-hydroxyphenyl methylase / 3-demethylubiquinone-9 3-methyltransferase: ubiG (N015_19285).
6. 2-Polyprenyl-6-methoxyphenol <=> 2-Methoxy-6-all-trans-polyprenyl-1,4-benzoquinol. 2-Polyprenyl-6-methoxyphenol + Oxygen <=> 2-Methoxy-6-all-trans-polyprenyl-1,4-benzoquinol + H2O (R12658, EC 1.14.13.-). Catalysed by 2-octaprenyl-6-methoxyphenol hydroxylase: ubiH (N015_25640).
7. 2-Methoxy-6-all-trans-polyprenyl-1,4-benzoquinol <=> 5-Methoxy-2-methyl-3-(all-trans-polyprenyl)benzene-1,4-diol. S-Adenosyl-L-methionine + 2-Methoxy-6-all-trans-polyprenyl-1,4-benzoquinol <=> S-Adenosyl-L-homocysteine + 5-Methoxy-2-methyl-3-(all-trans-polyprenyl)benzene-1,4-diol (R09737, EC 2.1.1.201). Catalysed by demethylmenaquinone methyltransferase / 2-methoxy-6-polyprenyl-1,4-benzoquinol methylase: ubiE (N015_02570).
8. 5-Methoxy-2-methyl-3-(all-trans-polyprenyl)benzene-1,4-diol <=> 3-Demethylubiquinol. 5-Methoxy-2-methyl-3-(all-trans-polyprenyl)benzene-1,4-diol + Reduced acceptor + Oxygen <=> 3-Demethylubiquinol + Acceptor + H2O (R12067, EC 1.14.99.60). Catalysed by 3-demethoxyubiquinol 3-hydroxylase: coq7 (N015_23835).
9. 3-Demethylubiquinol <=> Ubiquinol. S-Adenosyl-L-methionine + 3-Demethylubiquinol <=> S-Adenosyl-L-homocysteine + Ubiquinol (R12657, EC 2.1.1.64). Catalysed by 2-polyprenyl-6-hydroxyphenyl methylase / 3-demethylubiquinone-9 3-methyltransferase: ubiG.

## Reaction sequence 6
1. L-Glutamyl-tRNA(Glu) <=> (S)-4-Amino-5-oxopentanoate. Reaction R04109 (N015_05365), as in step 2 of reaction sequence 2.
2. (S)-4-Amino-5-oxopentanoate <=> 5-Aminolevulinate. Reaction R02272 (N015_15795, hemL), as in step 3 of reaction sequence 2.
3. 5-Aminolevulinate <=> Porphobilinogen. Reaction R00036 (hemB), as in step 4 of reaction sequence 2.
4. Porphobilinogen <=> Hydroxymethylbilane. Reaction R00084 (hemC), as in step 5 of reaction sequence 2.
5. Hydroxymethylbilane <=> Uroporphyrinogen III. Reaction R03165 (N015_25855), as in step 6 of reaction sequence 2.
6. Uroporphyrinogen III <=> Precorrin 2. 2 S-Adenosyl-L-methionine + Uroporphyrinogen III <=> 2 S-Adenosyl-L-homocysteine + Precorrin 2 (R03194, EC 2.1.1.107). Catalysed by uroporphyrin-III C-methyltransferase / precorrin-2 dehydrogenase / sirohydrochlorin ferrochelatase: cobA (N015_11245); uroporphyrin-III C-methyltransferase: cobA (N015_16415); uroporphyrin-III C-methyltransferase: N015_25850.
7. Precorrin 2 <=> Sirohydrochlorin. Precorrin 2 + NAD+ <=> Sirohydrochlorin + NADH + H+ (R03947, EC 1.3.1.76). Catalysed by uroporphyrin-III C-methyltransferase / precorrin-2 dehydrogenase / sirohydrochlorin ferrochelatase: cobA.
8. Sirohydrochlorin <=> Siroheme. Siroheme + 2 H+ <=> Fe2+ + Sirohydrochlorin (R02864, EC 4.99.1.4). Catalysed by uroporphyrin-III C-methyltransferase / precorrin-2 dehydrogenase / sirohydrochlorin ferrochelatase: cobA.

## Reaction sequence 7
1. Phosphoenolpyruvate + D-Erythrose 4-phosphate <=> 2-Dehydro-3-deoxy-D-arabino-heptonate 7-phosphate. Phosphoenolpyruvate + D-Erythrose 4-phosphate + H2O <=> 2-Dehydro-3-deoxy-D-arabino-heptonate 7-phosphate + Orthophosphate (R01826, EC 2.5.1.54). Catalysed by 3-deoxy-7-phosphoheptulonate synthase: N015_12765, N015_16545, N015_19125.
2. 2-Dehydro-3-deoxy-D-arabino-heptonate 7-phosphate <=> 3-Dehydroquinate. 2-Dehydro-3-deoxy-D-arabino-heptonate 7-phosphate <=> 3-Dehydroquinate + Orthophosphate (R03083, EC 4.2.3.4). Catalysed by 3-dehydroquinate synthase: aroB (N015_24970).
3. 3-Dehydroquinate <=> 3-Dehydroshikimate. 3-Dehydroquinate <=> 3-Dehydroshikimate + H2O (R03084, EC 4.2.1.10). Catalysed by 3-dehydroquinate dehydratase II: aroQ (N015_03880).
4. 3-Dehydroshikimate <=> Shikimate. Shikimate + NADP+ <=> 3-Dehydroshikimate + NADPH + H+ (R02413, EC 1.1.1.25). Catalysed by shikimate dehydrogenase: aroE (N015_00590), N015_14835.
5. Shikimate <=> Shikimate 3-phosphate. ATP + Shikimate <=> ADP + Shikimate 3-phosphate (R02412, EC 2.7.1.71). Catalysed by shikimate kinase: aroK (N015_24975).
6. Shikimate 3-phosphate <=> 5-O-(1-Carboxyvinyl)-3-phosphoshikimate. Phosphoenolpyruvate + Shikimate 3-phosphate <=> Orthophosphate + 5-O-(1-Carboxyvinyl)-3-phosphoshikimate (R03460, EC 2.5.1.19). Catalysed by 3-phosphoshikimate 1-carboxyvinyltransferase: N015_26345; cyclohexadieny/prephenate dehydrogenase / 3-phosphoshikimate 1-carboxyvinyltransferase: N015_19255.
7. 5-O-(1-Carboxyvinyl)-3-phosphoshikimate <=> Chorismate. 5-O-(1-Carboxyvinyl)-3-phosphoshikimate <=> Chorismate + Orthophosphate (R01714, EC 4.2.3.5). Catalysed by chorismate synthase: aroC (N015_17665).

## Reaction sequence 8
1. Chorismate <=> Anthranilate. Chorismate + Ammonia <=> Anthranilate + Pyruvate + H2O (R00985, EC 4.1.3.27). Catalysed by anthranilate synthase component I: N015_23880; anthranilate synthase component II: N015_23870. Alternatively: Chorismate + L-Glutamine <=> Anthranilate + Pyruvate + L-Glutamate (R00986, EC 4.1.3.27). Catalysed by anthranilate synthase component I: N015_23880; anthranilate synthase component II: N015_23870.
2. Anthranilate <=> N-(5-Phospho-D-ribosyl)anthranilate. N-(5-Phospho-D-ribosyl)anthranilate + Diphosphate <=> Anthranilate + 5-Phospho-alpha-D-ribose 1-diphosphate (R01073, EC 2.4.2.18). Catalysed by anthranilate phosphoribosyltransferase: trpD (N015_23865).
3. N-(5-Phospho-D-ribosyl)anthranilate <=> 1-(2-Carboxyphenylamino)-1-deoxy-D-ribulose 5-phosphate (R03509, EC 5.3.1.24). Catalysed by phosphoribosylanthranilate isomerase: N015_08825.
4. 1-(2-Carboxyphenylamino)-1-deoxy-D-ribulose 5-phosphate <=> Indoleglycerol phosphate. 1-(2-Carboxyphenylamino)-1-deoxy-D-ribulose 5-phosphate <=> Indoleglycerol phosphate + CO2 + H2O (R03508, EC 4.1.1.48). Catalysed by indole-3-glycerol phosphate synthase: trpC (N015_23860).
5. Indoleglycerol phosphate <=> L-Tryptophan. L-Serine + Indoleglycerol phosphate <=> L-Tryptophan + D-Glyceraldehyde 3-phosphate + H2O (R02722, EC 4.2.1.20). Catalysed by tryptophan synthase alpha chain: N015_00530; tryptophan synthase beta chain: trpB (N015_00525).

## Reaction sequence 9
1. L-Aspartate <=> 4-Phospho-L-aspartate. ATP + L-Aspartate <=> ADP + 4-Phospho-L-aspartate (R00480, EC 2.7.2.4). Catalysed by aspartate kinase: N015_18850.
2. 4-Phospho-L-aspartate <=> L-Aspartate 4-semialdehyde. L-Aspartate 4-semialdehyde + Orthophosphate + NADP+ <=> 4-Phospho-L-aspartate + NADPH + H+ (R02291, EC 1.2.1.11). Catalysed by aspartate-semialdehyde dehydrogenase: asd (N015_17020).
3. L-Aspartate 4-semialdehyde <=> L-Homoserine. L-Homoserine + NAD+ <=> L-Aspartate 4-semialdehyde + NADH + H+ (R01773, EC 1.1.1.3). Catalysed by homoserine dehydrogenase: N015_07050. Alternatively: L-Homoserine + NADP+ <=> L-Aspartate 4-semialdehyde + NADPH + H+ (R01775, EC 1.1.1.3). Catalysed by homoserine dehydrogenase: N015_07050.
4. L-Homoserine <=> O-Phospho-L-homoserine. ATP + L-Homoserine <=> ADP + O-Phospho-L-homoserine (R01771, EC 2.7.1.39). Catalysed by phosphoserine / homoserine phosphotransferase: thrH (N015_16515); homoserine kinase type II: N015_00365.
5. O-Phospho-L-homoserine <=> L-Threonine. O-Phospho-L-homoserine + H2O <=> L-Threonine + Orthophosphate (R01466, EC 4.2.3.1). Catalysed by threonine synthase: N015_07055.

## Reaction sequence 10
1. L-Valine <=> 3-Methyl-2-oxobutanoic acid. Reaction R01214 (N015_06425), as in step 5 of reaction sequence 1.
2. 3-Methyl-2-oxobutanoic acid <=> 2-Dehydropantoate. 5,10-Methylenetetrahydrofolate + 3-Methyl-2-oxobutanoic acid + H2O <=> Tetrahydrofolate + 2-Dehydropantoate (R01226, EC 2.1.2.11). Catalysed by 3-methyl-2-oxobutanoate hydroxymethyltransferase: panB (N015_05045).
3. 2-Dehydropantoate <=> (R)-Pantoate. (R)-Pantoate + NADP+ <=> 2-Dehydropantoate + NADPH + H+ (R02472, EC 1.1.1.169). Catalysed by 2-dehydropantoate 2-reductase: N015_10325, N015_16535, N015_21735.
4. New starting compound: L-Aspartate <=> beta-Alanine. L-Aspartate <=> beta-Alanine + CO2 (R00489, EC 4.1.1.11). Catalysed by aspartate 1-decarboxylase: N015_05035.
5. (R)-Pantoate + beta-Alanine <=> Pantothenate. ATP + (R)-Pantoate + beta-Alanine <=> AMP + Diphosphate + Pantothenate (R02473, EC 6.3.2.1). Catalysed by pantoate--beta-alanine ligase: N015_05040.

## Reaction sequence 11
1. 3-Methyl-2-oxobutanoic acid + Acetyl-CoA <=> alpha-Isopropylmalate. alpha-Isopropylmalate + CoA <=> Acetyl-CoA + 3-Methyl-2-oxobutanoic acid + H2O (R01213, EC 2.3.3.13). Catalysed by 2-isopropylmalate synthase: leuA (N015_06860).
2. alpha-Isopropylmalate <=> (2R,3S)-3-Isopropylmalate. alpha-Isopropylmalate <=> 2-Isopropylmaleate + H2O (R03968, EC 4.2.1.33). Catalysed by 3-isopropylmalate/(R)-2-methylmalate dehydratase large subunit: leuC (N015_17040); 3-isopropylmalate/(R)-2-methylmalate dehydratase small subunit: leuD (N015_17035). Then: (2R,3S)-3-Isopropylmalate <=> 2-Isopropylmaleate + H2O (R04001, EC 4.2.1.33). Catalysed by 3-isopropylmalate/(R)-2-methylmalate dehydratase large subunit: leuC; 3-isopropylmalate/(R)-2-methylmalate dehydratase small subunit: leuD.
3. (2R,3S)-3-Isopropylmalate => 4-Methyl-2-oxopentanoate. (2R,3S)-3-Isopropylmalate + NAD+ <=> (2S)-2-Isopropyl-3-oxosuccinate + NADH + H+ (R04426, EC 1.1.1.85). Catalysed by 3-isopropylmalate dehydrogenase: leuB (N015_17025). Then: 4-Methyl-2-oxopentanoate + CO2 <=> (2S)-2-Isopropyl-3-oxosuccinate (R01652). Non-enzymatic.

## Reaction sequence 12
1. D-Glucose 1-phosphate <=> dTDP-glucose. dTTP + D-Glucose 1-phosphate <=> Diphosphate + dTDP-glucose (R02328, EC 2.7.7.24). Catalysed by glucose-1-phosphate thymidylyltransferase: rfbA (N015_01705), rfbA (N015_05315).
2. dTDP-glucose <=> dTDP-4-oxo-6-deoxy-D-glucose. dTDP-glucose <=> dTDP-4-oxo-6-deoxy-D-glucose + H2O (R06513, EC 4.2.1.46). Catalysed by dTDP-glucose 4,6-dehydratase: rfbB (N015_01710).
3. dTDP-4-oxo-6-deoxy-D-glucose <=> dTDP-4-dehydro-beta-L-rhamnose (R06514, EC 5.1.3.13). Catalysed by dTDP-4-dehydrorhamnose 3,5-epimerase: rfbC (N015_01700).
4. dTDP-4-dehydro-beta-L-rhamnose <=> dTDP-L-rhamnose. dTDP-L-rhamnose + NADP+ <=> dTDP-4-dehydro-beta-L-rhamnose + NADPH + H+ (R02777, EC 1.1.1.133). Catalysed by dTDP-4-dehydrorhamnose reductase: rfbD (N015_05320), N015_23470.

## Reaction sequence 13
1. Chorismate <=> Prephenate (R01715, EC 5.4.99.5). Catalysed by chorismate mutase: N015_25035; chorismate mutase / prephenate dehydratase: pheA (N015_19260).
2. Prephenate <=> Phenylpyruvate. Prephenate <=> Phenylpyruvate + H2O + CO2 (R01373, EC 4.2.1.51, 4.2.1.91). Catalysed by cyclohexadienyl dehydratase: N015_06435; chorismate mutase / prephenate dehydratase: pheA.
3. Phenylpyruvate <=> L-Phenylalanine. L-Phenylalanine + 2-Oxoglutarate <=> Phenylpyruvate + L-Glutamate (R00694, EC 2.6.1.1, 2.6.1.57, 2.6.1.9). Catalysed by aspartate aminotransferase: N015_19690; aspartate aminotransferase: N015_09810; histidinol-phosphate aminotransferase: N015_21965; aromatic-amino-acid transaminase: N015_02130, N015_17100.

## Reaction sequence 14
1. Chorismate <=> Prephenate. Reaction R01715 (N015_25035, pheA), as in step 1 of reaction sequence 13.
2. Prephenate <=> L-Arogenate. Oxaloacetate + L-Arogenate <=> L-Aspartate + Prephenate (R01731, EC 2.6.1.57). Catalysed by aromatic-amino-acid transaminase: N015_02130, N015_17100.
3. L-Arogenate <=> L-Tyrosine. L-Arogenate + NAD+ <=> L-Tyrosine + CO2 + NADH + H+ (R00732, EC 1.3.1.43). Catalysed by cyclohexadieny/prephenate dehydrogenase / 3-phosphoshikimate 1-carboxyvinyltransferase: N015_19255.

## Reaction sequence 15
1. L-Serine <=> O-Acetyl-L-serine. L-Serine + Acetyl-CoA <=> O-Acetyl-L-serine + CoA (R00586, EC 2.3.1.30). Catalysed by serine O-acetyltransferase: cysE (N015_06750), N015_18420, N015_25090.
2. O-Acetyl-L-serine + Hydrogen sulfide <=> L-Cysteine. O-Acetyl-L-serine + Hydrogen sulfide <=> L-Cysteine + Acetate (R00897, EC 2.5.1.47). Catalysed by cysteine synthase: cysK (N015_08040).

## Reaction sequence 16 (genes listed for only part of it)
1. D-Glyceraldehyde 3-phosphate + Pyruvate <=> 1-Deoxy-D-xylulose 5-phosphate. Pyruvate + D-Glyceraldehyde 3-phosphate <=> 1-Deoxy-D-xylulose 5-phosphate + CO2 (R05636, EC 2.2.1.7). Catalysed by 1-deoxy-D-xylulose-5-phosphate synthase: N015_23360.
2. 1-Deoxy-D-xylulose 5-phosphate <=> 2-C-Methyl-D-erythritol 4-phosphate. 2-C-Methyl-D-erythritol 4-phosphate + NADP+ <=> 1-Deoxy-D-xylulose 5-phosphate + NADPH + H+ (R05688, EC 1.1.1.267). Catalysed by 1-deoxy-D-xylulose-5-phosphate reductoisomerase: N015_07365.
3. 2-C-Methyl-D-erythritol 4-phosphate <=> 4-(Cytidine 5'-diphospho)-2-C-methyl-D-erythritol. 2-C-Methyl-D-erythritol 4-phosphate + CTP <=> 4-(Cytidine 5'-diphospho)-2-C-methyl-D-erythritol + Diphosphate (R05633, EC 2.7.7.60). Catalysed by 2-C-methyl-D-erythritol 4-phosphate cytidylyltransferase: ispD (N015_07445).
4. 4-(Cytidine 5'-diphospho)-2-C-methyl-D-erythritol <=> 2-Phospho-4-(cytidine 5'-diphospho)-2-C-methyl-D-erythritol. 4-(Cytidine 5'-diphospho)-2-C-methyl-D-erythritol + ATP <=> 2-Phospho-4-(cytidine 5'-diphospho)-2-C-methyl-D-erythritol + ADP (R05634, EC 2.7.1.148). Catalysed by 4-diphosphocytidyl-2-C-methyl-D-erythritol kinase: ispE (N015_05350).
5. 2-Phospho-4-(cytidine 5'-diphospho)-2-C-methyl-D-erythritol <=> 2-C-Methyl-D-erythritol 2,4-cyclodiphosphate. 2-Phospho-4-(cytidine 5'-diphospho)-2-C-methyl-D-erythritol <=> 2-C-Methyl-D-erythritol 2,4-cyclodiphosphate + CMP (R05637, EC 4.6.1.12). Catalysed by 2-C-methyl-D-erythritol 2,4-cyclodiphosphate synthase: ispF (N015_07465).
6. 2-C-Methyl-D-erythritol 2,4-cyclodiphosphate <=> 1-Hydroxy-2-methyl-2-butenyl 4-diphosphate. 2-C-Methyl-D-erythritol 2,4-cyclodiphosphate + 2 Reduced ferredoxin <=> 1-Hydroxy-2-methyl-2-butenyl 4-diphosphate + H2O + 2 Oxidized ferredoxin (R08689, EC 1.17.7.1). Catalysed by (E)-4-hydroxy-3-methylbut-2-enyl-diphosphate synthase: ispG (N015_06815). Alternatively: 1-Hydroxy-2-methyl-2-butenyl 4-diphosphate + H2O + Oxidized flavodoxin <=> 2-C-Methyl-D-erythritol 2,4-cyclodiphosphate + Reduced flavodoxin (R10859, EC 1.17.7.3). Catalysed by (E)-4-hydroxy-3-methylbut-2-enyl-diphosphate synthase: ispG.
7. 1-Hydroxy-2-methyl-2-butenyl 4-diphosphate <=> Isopentenyl diphosphate. 1-Hydroxy-2-methyl-2-butenyl 4-diphosphate + 2 Reduced ferredoxin + 2 H+ <=> Isopentenyl diphosphate + 2 Oxidized ferredoxin + H2O (R05884, EC 1.17.7.4). Catalysed by 4-hydroxy-3-methylbut-2-en-1-yl diphosphate reductase: ispH (N015_22480).
8. Isopentenyl diphosphate <=> Dimethylallyl diphosphate. Reaction R01123. No gene is listed for this step.

## Reaction sequence 17 (genes listed for only part of it)
1. L-Aspartate <=> 4-Phospho-L-aspartate. Reaction R00480 (N015_18850), as in step 1 of reaction sequence 9.
2. 4-Phospho-L-aspartate <=> L-Aspartate 4-semialdehyde. Reaction R02291 (asd), as in step 2 of reaction sequence 9.
3. L-Aspartate 4-semialdehyde <=> (2S,4S)-4-Hydroxy-2,3,4,5-tetrahydrodipicolinate. L-Aspartate 4-semialdehyde + Pyruvate <=> (2S,4S)-4-Hydroxy-2,3,4,5-tetrahydrodipicolinate + H2O (R10147, EC 4.3.3.7). Catalysed by 4-hydroxy-tetrahydrodipicolinate synthase: N015_07860.
4. (2S,4S)-4-Hydroxy-2,3,4,5-tetrahydrodipicolinate <=> 2,3,4,5-Tetrahydrodipicolinate. 2,3,4,5-Tetrahydrodipicolinate + NAD+ + H2O <=> (2S,4S)-4-Hydroxy-2,3,4,5-tetrahydrodipicolinate + NADH + H+ (R04198, EC 1.17.1.8). Catalysed by 4-hydroxy-tetrahydrodipicolinate reductase: dapB (N015_04895). Alternatively: 2,3,4,5-Tetrahydrodipicolinate + NADP+ + H2O <=> (2S,4S)-4-Hydroxy-2,3,4,5-tetrahydrodipicolinate + NADPH + H+ (R04199, EC 1.17.1.8). Catalysed by 4-hydroxy-tetrahydrodipicolinate reductase: dapB.
5. 2,3,4,5-Tetrahydrodipicolinate <=> LL-2,6-Diaminoheptanedioate. Reaction R07613. No gene is listed for this step.

This pathway is Biosynthesis of secondary metabolites - Pseudomonas asturiensis.
KEGG pathway past01110
Class: Pathway map
